Sphingolipid metabolism in Mobiluncus curtisii (strain ATCC 43063 / DSM 2711 / V125)
Subsystem of Path2Models BMID000000140715, a genome-scale metabolic model of Mobiluncus curtisii (strain ATCC 43063 / DSM 2711 / V125). It holds 4 reactions and 3 genes.
The model assigns no subsystems; reactions are grouped by the KEGG pathway of their KEGG reaction, so a group may be only a fragment of its pathway. Arrows are two-way because the pipeline did not curate directions.

1. Digalactosylceramide galactohydrolase (MNXR54757_i), EC 3.2.1.22
   H2O + lactosyl-N-acylsphingosine ⇌ D-galactosyl-N-acylsphingosine + D-galactopyranose  (intracellular)
   Genes: HMPREF0573_RS01230

2. Acylneuraminyl hydrolase (MNXR15527_i), EC 3.2.1.18
   H2O + GM4 ⇌ H(+) + N-acetylneuraminate + D-galactosyl-N-acylsphingosine  (intracellular)
   Genes: HMPREF0573_RS00615

3. R06099 (MNXR59478_i), EC 3.2.1.23
   H2O + lactosyl-N-acylsphingosine ⇌ beta-D-glucosyl-(1<->1)-ceramide + D-galactopyranose  (intracellular)
   Genes: HMPREF0573_RS04845

4. UDP-galactose:beta-D-glucosyl-(1<->1)-ceramide beta-1,4-galactosyltransferase (MNXR57570_i), EC 2.4.1.274, 2.4.1.275
   H(+) + UDP + lactosyl-N-acylsphingosine ⇌ beta-D-glucosyl-(1<->1)-ceramide + UDP-alpha-D-galactose  (intracellular)
   Genes: HMPREF0573_RS04845

Genes: HMPREF0573_RS01230, HMPREF0573_RS00615, HMPREF0573_RS04845